De Novo Triacylglycerol Biosynthesis TG(22:0/18:0/i-14:0) (SMP0109869, PW110912)

Organism: Bos taurus
Category: Metabolic

Description
A triglyceride (TG, triacylglycerol, TAG, or triacylglyceride) is an ester derived from glycerol and three fatty acids. Triglycerides are the main constituents of body fat in humans and other animals, as well as vegetable fat. They are also present in the blood to enable the bidirectional transference of adipose fat and blood glucose from the liver, and are a major component of human skin oils (Wikipedia). De novo biosynthesis of triglycerides is also known as the phosphatidic acid pathway, and it is mainly associated with the liver and adipose tissue. All membrane-localized enzymes are coloured dark green in the image. First, dihydroxyacetone phosphate (or glycerone phosphate) from glycolysis is used by the cytosolic enzyme glycerol-3-phosphate dehydrogenase [NAD(+)] to synthesize sn-glycerol 3-phosphate. Second, the mitochondrial outer membrane enzyme glycerol-3-phosphate acyltransferase esterifies an acyl-group to the sn-1 position of sn-glycerol 3-phosphate to form 1-acyl-sn-glycerol 3-phosphate (lysophosphatidic acid or LPA). The next three steps are localized to the endoplasmic reticulum membrane. The enzyme 1-acyl-sn-glycerol-3-phosphate acyltransferase converts LPA into phosphatidic acid (1,2-diacyl-sn-glycerol 3-phosphate) by esterifying an acyl-group to the sn-2 position of the glycerol backbone. Next, magnesium-dependent phosphatidate phosphatase catalyzes the conversion of phosphatidic acid into diacylglycerol. Last, the enzyme diacylglycerol O-acyltransferase synthesizes triacylglycerol from diacylglycerol and a fatty acyl-CoA.

Proteins
Glycerol-3-phosphate dehydrogenase [NAD(+)], cytoplasmic (GPD1, Q5EA88); Dihydroxyacetone phosphate acyltransferase (GNPAT, A4IF87); Lipin 1 (LPIN1, E1BPE8); Diacylglycerol O-acyltransferase 1 (DGAT1, Q8MK44); 1-acyl-sn-glycerol-3-phosphate acyltransferase alpha (AGPAT1, Q95JH2)

Metabolites
Coenzyme A; DG(22:0/18:0/0:0); Dihydroxyacetone phosphate; Docosanoyl-CoA; Glycerol 3-phosphate; Hydrogen Ion; Isotetradecanoyl-CoA; LPA(22:0/0:0); NAD; NADH; PA(22:0/18:0); Phosphate; Stearoyl-CoA; TG(22:0/18:0/i-14:0); Water

Reactions and transport
1. NADH + Dihydroxyacetone phosphate + Hydrogen Ion => NAD + Glycerol 3-phosphate; enzyme: Glycerol-3-phosphate dehydrogenase [NAD(+)], cytoplasmic (GPD1)
2. Docosanoyl-CoA + Glycerol 3-phosphate => Coenzyme A + LPA(22:0/0:0); enzyme: Dihydroxyacetone phosphate acyltransferase (GNPAT)
3. Transport: LPA(22:0/0:0) [Mitochondrial Outer Membrane] => LPA(22:0/0:0) [Endoplasmic Reticulum Membrane]
4. Stearoyl-CoA + LPA(22:0/0:0) => Coenzyme A + PA(22:0/18:0); enzyme: 1-acyl-sn-glycerol-3-phosphate acyltransferase alpha (AGPAT1)
5. Water + PA(22:0/18:0) => DG(22:0/18:0/0:0) + Phosphate; enzyme: Lipin 1 (LPIN1)
6. Isotetradecanoyl-CoA + DG(22:0/18:0/0:0) => Coenzyme A + TG(22:0/18:0/i-14:0); enzyme: Diacylglycerol O-acyltransferase 1 (DGAT1)

Linked pathways
Glycolysis via Dihydroxyacetone phosphate